tRNA metabolism in Saccharomyces cerevisiae S288C
Subsystem of Model Exported from COBRA Toolbox (hongzhonglu/yeast_GEM_multi_omics_analysis), a genome-scale metabolic model of Saccharomyces cerevisiae S288C. It holds 25 reactions and 26 genes.

reaction | equation | compartment | EC | gene rule | PMID
alanyl-tRNA synthetase | ATP + L-alanine + tRNA(Ala) → Ala-tRNA(Ala) + AMP + diphosphate | cytoplasm | - | ALA1 | -
arginyl-tRNA synthetase | ATP + L-arginine + tRNA(Arg) → AMP + Arg-tRNA(Arg) + diphosphate | cytoplasm | - | YDR341C | -
Asparaginyl-tRNA synthetase | ATP + L-asparagine + tRNA(Asn) → AMP + Asn-tRNA(Asn) + diphosphate | cytoplasm | - | DED81 | -
Aspartyl-tRNA synthetase | ATP + L-aspartate + tRNA(Asp) → AMP + Asp-tRNA(Asp) + diphosphate | cytoplasm | - | DPS1 | -
cysteinyl-tRNA synthetase | ATP + L-cysteine + tRNA(Cys) → AMP + Cys-tRNA(Cys) + diphosphate | cytoplasm | - | CRS1 | -
glutaminyl-tRNA synthetase | ATP + L-glutamine + tRNA(Gln) → AMP + diphosphate + Gln-tRNA(Gln) | cytoplasm | - | GLN4 | -
glutamyl-tRNA synthetase | ATP + L-glutamate + tRNA(Glu) → AMP + diphosphate + Glu-tRNA(Glu) | cytoplasm | - | GUS1 | -
glycyl-tRNA synthetase | ATP + L-glycine + tRNA(Gly) → AMP + diphosphate + Gly-tRNA(Gly) | cytoplasm | - | GRS1 or GRS2 | -
histidyl-tRNA synthetase | ATP + L-histidine + tRNA(His) → AMP + diphosphate + His-tRNA(His) | cytoplasm | - | HTS1 | -
histidyl-tRNA synthetase | ATP + L-histidine + tRNA(His) → AMP + diphosphate + His-tRNA(His) | cytoplasm | - | HTS1 | -
isoleucyl-tRNA synthetase | ATP + L-isoleucine + tRNA(Ile) → AMP + diphosphate + Ile-tRNA(Ile) | cytoplasm | - | ILS1 | -
isoleucyl-tRNA synthetase | ATP + L-isoleucine + tRNA(Ile) → AMP + diphosphate + Ile-tRNA(Ile) | cytoplasm | - | ISM1 | -
leucyl-tRNA synthetase | ATP + L-leucine + tRNA(Leu) → AMP + diphosphate + Leu-tRNA(Leu) | cytoplasm | - | CDC60 | -
lysyl-tRNA synthetase | ATP + L-lysine + tRNA(Lys) → AMP + diphosphate + Lys-tRNA(Lys) | cytoplasm | - | KRS1 | -
methionyl-tRNA synthetase | ATP + L-methionine + tRNA(Met) → AMP + diphosphate + Met-tRNA(Met) | cytoplasm | - | MES1 | -
phenylalanyl-tRNA synthetase | ATP + L-phenylalanine + tRNA(Phe) → AMP + diphosphate + Phe-tRNA(Phe) | cytoplasm | - | FRS2 and FRS1 | -
prolyl-tRNA synthetase | ATP + L-proline + tRNA(Pro) → AMP + diphosphate + Pro-tRNA(Pro) | cytoplasm | - | YHR020W | -
seryl-tRNA synthetase | ATP + L-serine + tRNA(Ser) → AMP + diphosphate + Ser-tRNA(Ser) | cytoplasm | - | SES1 or DIA4 | -
threonyl-tRNA synthetase | ATP + L-threonine + tRNA(Thr) → AMP + diphosphate + Thr-tRNA(Thr) | cytoplasm | - | THS1 | -
tryptophanyl-tRNA synthetase | ATP + L-tryptophan + tRNA(Trp) → AMP + diphosphate + Trp-tRNA(Trp) | cytoplasm | - | WRS1 | -
tryptophanyl-tRNA synthetase | ATP + L-tryptophan + tRNA(Trp) → AMP + diphosphate + Trp-tRNA(Trp) | cytoplasm | - | MSW1 | -
tyrosyl-tRNA synthetase | ATP + L-tyrosine + tRNA(Tyr) → AMP + diphosphate + Tyr-tRNA(Tyr) | cytoplasm | - | TYS1 | -
valyl-tRNA synthetase | ATP + L-valine + tRNA(Val) → AMP + diphosphate + Val-tRNA(Val) | cytoplasm | - | VAS1 | -
valyl-tRNA synthetase | ATP + L-valine + tRNA(Val) → AMP + diphosphate + Val-tRNA(Val) | cytoplasm | - | VAS1 | -
L-proline:tRNA(Pro) ligase (AMP-forming) | ATP + L-proline + tRNA(Pro) → AMP + diphosphate + Pro-tRNA(Pro) | cytoplasm | - | AIM10 | -

Genes: ALA1, YDR341C, DED81, DPS1, CRS1, GLN4, GUS1, GRS1, GRS2, HTS1, ILS1, ISM1, CDC60, KRS1, MES1, FRS2, FRS1, YHR020W, SES1, DIA4, THS1, WRS1, MSW1, TYS1, VAS1, AIM10